Cardiolipin Biosynthesis CL(13:0/i-15:0/i-21:0/25:0) (SMP0272396)

Organism: Mus musculus
Category: Metabolite Pathway / Metabolic

Summary
Cardiolipin (CL) is an important component of the inner mitochondrial membrane where it constitutes about 20% of the total lipid composition. It is essential for the optimal function of numerous enzymes that are involved in mitochondrial energy metabolism (Wikipedia). Cardiolipin biosynthesis occurs mainly in the mitochondria, but there also exists an alternative synthesis route for CDP-diacylglycerol that takes place in the endoplasmic reticulum. This second route may supplement this pathway. All membrane-localized enzymes are coloured dark green in the image. First, dihydroxyacetone phosphate (or glycerone phosphate) from glycolysis is used by the cytosolic enzyme glycerol-3-phosphate dehydrogenase [NAD(+)] to synthesize sn-glycerol 3-phosphate. Second, the mitochondrial outer membrane enzyme glycerol-3-phosphate acyltransferase esterifies an acyl-group to the sn-1 position of sn-glycerol 3-phosphate to form 1-acyl-sn-glycerol 3-phosphate (lysophosphatidic acid or LPA). Third, the enzyme 1-acyl-sn-glycerol-3-phosphate acyltransferase converts LPA into phosphatidic acid (PA or 1,2-diacyl-sn-glycerol 3-phosphate) by esterifying an acyl-group to the sn-2 position of the glycerol backbone. PA is then transferred to the inner mitochondrial membrane to continue cardiolipin synthesis. Fourth, magnesium-dependent phosphatidate cytidylyltransferase catalyzes the conversion of PA into CDP-diacylglycerol. Fifth, CDP-diacylglycerol--glycerol-3-phosphate 3-phosphatidyltransferase synthesizes phosphatidylglycerophosphate (PGP). Sixth, phosphatidylglycerophosphatase and protein-tyrosine phosphatase dephosphorylates PGP to form phosphatidylglycerol (PG). Last, cardiolipin synthase catalyzes the synthesis of cardiolipin by transferring a phosphatidyl group from a second CDP-diacylglycerol to PG. It requires a divalent metal cation cofactor.

References
PMID 3027100, PMID 3755721, PMID 3015943, PMID 1721057, PMID 16682971, PMID 16141072